# Metabolic pathways - Varroa jacobsoni (part 7 of 9)
KEGG pathway vja01100
Organism: Varroa jacobsoni (Eukaryotes > Animals > other Arthropods > Chelicerates)
The steps and any description are KEGG's general ones. This genome's genes are matched to them by orthology.

[Further reactions]
  2-Polyprenyl-6-methoxy-1,4-benzoquinone <=> 2-Polyprenyl-3-methyl-6-methoxy-1,4-benzoquinone. 2-Polyprenyl-6-methoxy-1,4-benzoquinone + S-Adenosyl-L-methionine <=> 2-Polyprenyl-3-methyl-6-methoxy-1,4-benzoquinone + S-Adenosyl-L-homocysteine (R08774). Catalysed by 2-methoxy-6-polyprenyl-1,4-benzoquinol methylase: Coq5.
  2-Polyprenyl-3-methyl-6-methoxy-1,4-benzoquinone <=> 2-Polyprenyl-3-methyl-5-hydroxy-6-methoxy-1,4-benzoquinone. 2-Polyprenyl-3-methyl-6-methoxy-1,4-benzoquinone + Reduced acceptor + Oxygen <=> 2-Polyprenyl-3-methyl-5-hydroxy-6-methoxy-1,4-benzoquinone + Acceptor + H2O (R08775, EC 1.14.13.-). Catalysed by 3-demethoxyubiquinol 3-hydroxylase: Coq7.
  Sucrose <=> D-Glucose + D-Fructose. Sucrose + H2O <=> D-Fructose + D-Glucose (R00801, EC 3.2.1.20). Catalysed by lysosomal alpha-glucosidase: 111261696, 111262221, 111263420.
  Cellobiose <=> D-Glucose. Cellobiose + H2O <=> 2 D-Glucose (R00306, EC 3.2.1.21). Catalysed by beta-glucosidase: 111273514.
  Cellulose <=> Cellodextrin. Cellulose + H2O <=> Cellulose + Cellodextrin (R11307, EC 3.2.1.4). Catalysed by endoglucanase: 111273508.
  Cellodextrin <=> Cellobiose. Cellodextrin + (n-2) H2O <=> (n-2) D-Glucose + Cellobiose (R02887, EC 3.2.1.21). Catalysed by beta-glucosidase: 111273514.
  Cellodextrin <=> Cellobiose (R11308, EC 3.2.1.4). Catalysed by endoglucanase: 111273508.
  beta-D-Glucoside <=> D-Glucose. beta-D-Glucoside + H2O <=> D-Glucose + ROH (R03527, EC 3.2.1.21). Catalysed by beta-glucosidase: 111273514.
  D-Glucuronolactone <=> D-Glucarate. D-Glucuronolactone + NAD+ + 2 H2O <=> D-Glucarate + NADH + H+ (R02957, EC 1.2.1.3). Catalysed by aldehyde dehydrogenase (NAD+): 111261316, Aldh, 111272954; aldehyde dehydrogenase family 7 member A1: Aldh7A1.
  L-Arabitol <=> L-Arabinose. L-Arabitol + NAD+ <=> L-Arabinose + NADH + H+ (R01758, EC 1.1.1.21). Catalysed by aldehyde reductase: 111260139.
  L-Arabitol <=> L-Arabinose. L-Arabitol + NADP+ <=> L-Arabinose + NADPH + H+ (R01759, EC 1.1.1.21). Catalysed by aldehyde reductase: 111260139.
  (GlcNAc)3 (Man)3 (Asn)1 <=> (GlcNAc)3 (LFuc)1 (Man)3 (Asn)1. GDP-L-fucose + G00014 <=> GDP + G10770 (R09319, EC 2.4.1.68). Catalysed by glycoprotein 6-alpha-L-fucosyltransferase: 111263732, 111264379.
  (Gal)1 (GlcNAc)3 (LFuc)1 (Man)3 (Asn)1 <=> (Gal)1 (GlcNAc)2 (LFuc)1 (Man)3 (Asn)1. G13057 + H2O <=> N-Acetyl-D-glucosamine + G13058 (R09323, EC 3.2.1.52). Catalysed by hexosaminidase: 111260694, 111264034, 111269786.
  (Gal)1 (GlcNAc)2 (LFuc)1 (Man)3 (Asn)1 <=> (Gal)1 (GlcNAc)2 (LFuc)2 (Man)3 (Asn)1. GDP-L-fucose + G13058 <=> GDP + G13059 (R09324, EC 2.4.1.-). Catalysed by alpha-1,3-fucosyltransferase: 111271833.
  (GlcNAc)3 (LFuc)1 (Man)3 (Asn)1 <=> (GlcNAc)3 (LFuc)2 (Man)3. GDP-L-fucose + G10770 <=> GDP + G05477 (R11318, EC 2.4.1.214). Catalysed by glycoprotein 3-alpha-L-fucosyltransferase: 111263712.
  (GlcNAc)4 (Man)3 (Xyl)1 (Asn)1 <=> (GlcNAc)4 (LFuc)1 (Man)3 (Xyl)1 (Asn)1. GDP-L-fucose + G00179 <=> GDP + G13056 (R09318, EC 2.4.1.214). Catalysed by glycoprotein 3-alpha-L-fucosyltransferase: 111263712.
  Indole-3-acetaldehyde <=> Indole-3-acetate. Indole-3-acetaldehyde + NAD+ + H2O <=> Indole-3-acetate + NADH + H+ (R02678, EC 1.2.1.3). Catalysed by aldehyde dehydrogenase (NAD+): 111261316, Aldh, 111272954; aldehyde dehydrogenase family 7 member A1: Aldh7A1.
  3,4-Dihydroxyphenylacetaldehyde <=> 3,4-Dihydroxyphenylacetate. 3,4-Dihydroxyphenylacetaldehyde + NAD+ + H2O <=> 3,4-Dihydroxyphenylacetate + NADH + H+ (R03300, EC 1.2.1.5). Catalysed by aldehyde dehydrogenase (NAD(P)+): 111267564.
  3,4-Dihydroxyphenylacetaldehyde <=> 3,4-Dihydroxyphenylacetate. 3,4-Dihydroxyphenylacetaldehyde + NADP+ + H2O <=> 3,4-Dihydroxyphenylacetate + NADPH + H+ (R03302, EC 1.2.1.5). Catalysed by aldehyde dehydrogenase (NAD(P)+): 111267564.
  L-Formylkynurenine <=> Formylanthranilate. L-Formylkynurenine + H2O <=> Formylanthranilate + L-Alanine (R03936, EC 3.7.1.3). Catalysed by kynureninase: 111259783.
  Formylanthranilate <=> Anthranilate. Formylanthranilate + H2O <=> Formate + Anthranilate (R00988, EC 3.5.1.9). Catalysed by arylformamidase: 111264785, 111264791.
  Anthranilate <=> L-Kynurenine. L-Kynurenine + H2O <=> Anthranilate + L-Alanine (R00987, EC 3.7.1.3). Catalysed by kynureninase: 111259783.
  L-Kynurenine <=> 4-(2-Aminophenyl)-2,4-dioxobutanoate. L-Kynurenine + 2-Oxoglutarate <=> 4-(2-Aminophenyl)-2,4-dioxobutanoate + L-Glutamate (R01956, EC 2.6.1.7). Catalysed by kynurenine---oxoglutarate transaminase / cysteine-S-conjugate beta-lyase / glutamine---phenylpyruvate transaminase: Kyat.
  3-Hydroxyanthranilate <=> Cinnavalininate. 2 3-Hydroxyanthranilate + 4 Oxygen <=> Cinnavalininate + 2 Superoxide + 2 Hydrogen peroxide + 2 H+ (R02670, EC 1.11.1.6). Catalysed by catalase: 111267551.
  Nicotinate D-ribonucleotide <=> Nicotinate. Nicotinate D-ribonucleotide + Diphosphate + ADP + Orthophosphate <=> Nicotinate + 5-Phospho-alpha-D-ribose 1-diphosphate + ATP + H2O + H+ (R01724, EC 6.3.4.21). Catalysed by nicotinate phosphoribosyltransferase: Naprt (111259220).
  Nicotinamide <=> 1-Methylnicotinamide. S-Adenosyl-L-methionine + Nicotinamide + H+ <=> S-Adenosyl-L-homocysteine + 1-Methylnicotinamide (R01269, EC 2.1.1.1). Catalysed by nicotinamide N-methyltransferase: 111266180.
  Nicotinate D-ribonucleotide <=> Nicotinate D-ribonucleoside. Nicotinate D-ribonucleotide + H2O <=> Nicotinate D-ribonucleoside + Orthophosphate (R03346, EC 3.1.3.5). Catalysed by 5'-nucleotidase: Nt5b, 111270694; 5'-nucleotidase: 111262425.
  Nicotinate D-ribonucleoside <=> Nicotinate. Nicotinate D-ribonucleoside + Orthophosphate <=> Nicotinate + alpha-D-Ribose 1-phosphate + H+ (R02295, EC 2.4.2.1). Catalysed by purine-nucleoside phosphorylase: 111260900, 111262697.
  Nicotinate D-ribonucleotide <=> Nicotinate D-ribonucleoside. Nicotinate D-ribonucleotide + ADP <=> Nicotinate D-ribonucleoside + ATP (R03347, EC 2.7.1.173). Catalysed by nicotinamide/nicotinate riboside kinase: 111258768.
  NAD+ <=> Nicotinamide. NAD+ + H2O <=> Nicotinamide + ADP-ribose (R00102, EC 3.2.2.6). Catalysed by NAD(+) hydrolase SARM1: Sarm (111263753).
  NAD+ <=> NADP+. ATP + NAD+ <=> ADP + NADP+ (R00104, EC 2.7.1.23). Catalysed by NAD+ kinase: 111260841.
  NAD+ <=> Nicotinamide. NAD+ + Histone N6-acetyl-L-lysine + H2O <=> Nicotinamide + Histone-L-lysine + O-Acetyl-ADP-ribose + H+ (R10633, EC 2.3.1.286). Catalysed by NAD-dependent protein deacetylase sirtuin 1: Sirt1 (111272173); NAD-dependent protein deacetylase sirtuin 2: Sirt2 (111263756); NAD-dependent protein deacetylase sirtuin 5: Sirt4 (111270774); NAD-dependent protein deacetylase sirtuin 6: Sirt6 (111271438).
  NAD+ <=> Nicotinamide. NAD+ + Protein N6-acetyl-L-lysine + H2O <=> Nicotinamide + Protein lysine + O-Acetyl-ADP-ribose + H+ (R10634, EC 2.3.1.286). Catalysed by NAD-dependent protein deacetylase sirtuin 1: Sirt1; NAD-dependent protein deacetylase sirtuin 2: Sirt2; NAD-dependent protein deacetylase sirtuin 5: Sirt4; NAD-dependent protein deacetylase sirtuin 6: Sirt6.
  dGDP <=> dGTP. dGTP + Pyruvate <=> dGDP + Phosphoenolpyruvate (R01858, EC 2.7.1.40). Catalysed by pyruvate kinase: 111266749.
  dGDP <=> dGMP. ATP + dGMP <=> ADP + dGDP (R02090, EC 2.7.4.8). Catalysed by guanylate kinase: 111272847, 111273208.
  dCDP <=> dCMP. ATP + dCMP <=> ADP + dCDP (R01665, EC 2.7.4.14). Catalysed by UMP-CMP kinase: Cmpk.
  dCDP <=> dCMP. dCDP + H2O <=> dCMP + Orthophosphate (R01667, EC 3.6.1.12). Catalysed by dCTP diphosphatase: 111270085.
  Links Enzyme N6-(lipoyl)lysine + 4-Methyl-2-oxopentanoate and [Dihydrolipoyllysine-residue (2-methylpropanoyl)transferase] S-(3-methylbutanoyl)dihydrolipoyllysine. 4-Methyl-2-oxopentanoate + Enzyme N6-(lipoyl)lysine <=> [Dihydrolipoyllysine-residue (2-methylpropanoyl)transferase] S-(3-methylbutanoyl)dihydrolipoyllysine + CO2 (R01702, EC 1.2.4.4). Catalysed by 2-oxoisovalerate dehydrogenase E1 component subunit alpha: BckdhA; 2-oxoisovalerate dehydrogenase E1 component subunit beta: BckdhB.
  4-Aminobutanoate <=> Homocarnosine. Homocarnosine + H2O <=> 4-Aminobutanoate + L-Histidine (R01992, EC 3.4.13.18). Catalysed by cytosolic nonspecific dipeptidase: 111268095.
  Pyridoxal phosphate <=> Pyridoxamine phosphate. Pyridoxamine phosphate + H2O + Oxygen <=> Pyridoxal phosphate + Ammonia + Hydrogen peroxide (R00277, EC 1.4.3.5). Catalysed by pyridoxamine 5'-phosphate oxidase: 111265699.
  Pyridoxamine phosphate <=> Pyridoxamine. ATP + Pyridoxamine <=> ADP + Pyridoxamine phosphate (R02493, EC 2.7.1.35). Catalysed by pyridoxine kinase: Pdxk.
  Pyridoxamine phosphate <=> Pyridoxamine. Pyridoxamine + Orthophosphate <=> Pyridoxamine phosphate + H2O (R02494, EC 3.1.3.74). Catalysed by pyridoxal phosphate phosphatase PHOSPHO2: 111260027.
  D-Gluconic acid <=> D-Glucono-1,5-lactone. D-Glucono-1,5-lactone + H2O <=> D-Gluconic acid (R01519, EC 3.1.1.17). Catalysed by gluconolactonase: 111261649, 111265319, 111270084.
  Tryptamine <=> Indole-3-acetaldehyde. Tryptamine + H2O + Oxygen <=> Indole-3-acetaldehyde + Ammonia + Hydrogen peroxide (R02173, EC 1.4.3.4). Catalysed by monoamine oxidase: 111260788, 111270970.
  Androstenedione <=> 5alpha-Androstane-3,17-dione. 5alpha-Androstane-3,17-dione + NADP+ <=> Androstenedione + NADPH + H+ (R10242, EC 1.3.1.22). Catalysed by 3-oxo-5-alpha-steroid 4-dehydrogenase 3 / polyprenol reductase: 111272032.
  Androsterone <=> 5alpha-Androstane-3,17-dione. Androsterone + NAD+ <=> 5alpha-Androstane-3,17-dione + NADH + H+ (R02476, EC 1.1.1.-). Catalysed by 11-cis-retinol dehydrogenase / 3alpha-hydroxysteroid dehydrogenase: 111264885.
  Estrone <=> Estradiol-17beta. Estradiol-17beta + NAD+ <=> Estrone + NADH + H+ (R02352, EC 1.1.1.62). Catalysed by 17beta-estradiol 17-dehydrogenase / very-long-chain 3-oxoacyl-CoA reductase: 111263446; 17beta-estradiol 17-dehydrogenase / 3alpha(17beta)-hydroxysteroid dehydrogenase (NAD+) / 3-oxoacyl-[acyl-carrier protein] reductase alpha subunit: 111271709.
  Estriol <=> 16alpha-Hydroxyestrone. Estriol + NAD+ <=> 16alpha-Hydroxyestrone + NADH + H+ (R04681, EC 1.1.1.62). Catalysed by 17beta-estradiol 17-dehydrogenase / very-long-chain 3-oxoacyl-CoA reductase: 111263446; 17beta-estradiol 17-dehydrogenase / 3alpha(17beta)-hydroxysteroid dehydrogenase (NAD+) / 3-oxoacyl-[acyl-carrier protein] reductase alpha subunit: 111271709.
  Estriol <=> 16alpha-Hydroxyestrone. Estriol + NADP+ <=> 16alpha-Hydroxyestrone + NADPH + H+ (R04682, EC 1.1.1.62). Catalysed by 17beta-estradiol 17-dehydrogenase / very-long-chain 3-oxoacyl-CoA reductase: 111263446; 17beta-estradiol 17-dehydrogenase / 3alpha(17beta)-hydroxysteroid dehydrogenase (NAD+) / 3-oxoacyl-[acyl-carrier protein] reductase alpha subunit: 111271709.
  Estrone <=> Estradiol-17beta. Estradiol-17beta + NADP+ <=> Estrone + NADPH + H+ (R02353, EC 1.1.1.62). Catalysed by 17beta-estradiol 17-dehydrogenase / very-long-chain 3-oxoacyl-CoA reductase: 111263446; 17beta-estradiol 17-dehydrogenase / 3alpha(17beta)-hydroxysteroid dehydrogenase (NAD+) / 3-oxoacyl-[acyl-carrier protein] reductase alpha subunit: 111271709.
  Estrone <=> 16alpha-Hydroxyestrone. Estrone + H+ + Oxygen + NADPH <=> 16alpha-Hydroxyestrone + NADP+ + H2O (R02356, EC 1.14.14.1). Catalysed by cytochrome P450 family 3 subfamily A: 111260837, 111261642, 111269868, 111272084.
  Thymidine <=> dTMP. ATP + Thymidine <=> ADP + dTMP (R01567, EC 2.7.1.145, 2.7.1.21). Catalysed by thymidine kinase: 111265398; deoxynucleoside kinase: 111260459, 111269325.
  dTMP <=> dTDP. dTDP + H2O <=> dTMP + Orthophosphate (R02092, EC 3.6.1.5). Catalysed by apyrase: 111267866.
  dTDP <=> dTTP. dTTP + H2O <=> dTDP + Orthophosphate (R02095, EC 3.6.1.5). Catalysed by apyrase: 111267866.
  Thymidine <=> dTMP. dTMP + H2O <=> Thymidine + Orthophosphate (R01569, EC 3.1.3.5). Catalysed by 5'-nucleotidase: Nt5b, 111270694; 5'-nucleotidase: 111262425.
  Biotin <=> Biotinyl-5'-AMP. ATP + Biotin <=> Diphosphate + Biotinyl-5'-AMP (R01074, EC 6.3.4.10, 6.3.4.11, 6.3.4.15, 6.3.4.9). Catalysed by biotin---protein ligase: Hcs (111262869).
  Biotinyl-5'-AMP <=> Holo-[carboxylase]. Biotinyl-5'-AMP + Apo-[carboxylase] <=> AMP + Holo-[carboxylase] (R05145, EC 6.3.4.10, 6.3.4.11, 6.3.4.15, 6.3.4.9). Catalysed by biotin---protein ligase: Hcs.
  Urea <=> HCO3-. Urea + 2 H2O <=> HCO3- + 2 Ammonia (R13420, EC 3.5.1.5). Catalysed by urease: 111272285.
  HCO3- <=> CO2. HCO3- + H+ <=> CO2 + H2O (R10092, EC 4.2.1.1). Catalysed by carbonic anhydrase: 111264780, 111265601, 111266345; carbonic anhydrase 2: 111272193; carbonic anhydrase 4: 111265769.
  Starch <=> Dextrin. Starch <=> Dextrin + Maltose (R02112, EC 3.2.1.1). Catalysed by alpha-amylase: 111264801.
  Maltodextrin <=> Maltose. Maltodextrin + H2O <=> Maltose (R11262, EC 3.2.1.1). Catalysed by alpha-amylase: 111264801.
  Maltose <=> D-Glucose. Maltose + H2O <=> 2 D-Glucose (R00028, EC 3.2.1.20). Catalysed by lysosomal alpha-glucosidase: 111261696, 111262221, 111263420.
  S-Adenosyl-L-homocysteine <=> S-Adenosyl-L-methionine. S-Adenosyl-L-methionine + Glycine <=> S-Adenosyl-L-homocysteine + Sarcosine (R00367, EC 2.1.1.20). Catalysed by glycine N-methyltransferase: Gnmt (111266853).
  6-Pyruvoyltetrahydropterin <=> 6-Lactoyl-5,6,7,8-tetrahydropterin. 6-Lactoyl-5,6,7,8-tetrahydropterin + NADP+ <=> 6-Pyruvoyltetrahydropterin + NADPH + H+ (R04285, EC 1.1.1.184, 1.1.1.21). Catalysed by aldehyde reductase: 111260139; carbonyl reductase 1: 111259823, 111259829, 111272049.
  6-Lactoyl-5,6,7,8-tetrahydropterin <=> Tetrahydrobiopterin. Tetrahydrobiopterin + NADP+ <=> 6-Lactoyl-5,6,7,8-tetrahydropterin + NADPH + H+ (R01813, EC 1.1.1.153). Catalysed by sepiapterin reductase: 111261105.
  Tetrahydrobiopterin <=> Dihydrobiopterin. Dihydrobiopterin + NADH + H+ <=> Tetrahydrobiopterin + NAD+ (R01793, EC 1.5.1.34). Catalysed by dihydropteridine reductase: Dhpr (111271094).
  7,8-Dihydrobiopterin <=> Sepiapterin. 7,8-Dihydrobiopterin + NADP+ <=> Sepiapterin + NADPH + H+ (R02975, EC 1.1.1.153, 1.1.1.184). Catalysed by sepiapterin reductase: 111261105; carbonyl reductase 1: 111259823, 111259829, 111272049.
  Tetrahydrobiopterin <=> Dihydrobiopterin. Dihydrobiopterin + NADPH + H+ <=> Tetrahydrobiopterin + NADP+ (R01794, EC 1.5.1.34). Catalysed by dihydropteridine reductase: Dhpr.
  Tetrahydrobiopterin <=> 4a-Hydroxytetrahydrobiopterin. L-Phenylalanine + Tetrahydrobiopterin + Oxygen <=> L-Tyrosine + 4a-Hydroxytetrahydrobiopterin (R07211, EC 1.14.16.1). Catalysed by phenylalanine-4-hydroxylase: Hn.
  4a-Hydroxytetrahydrobiopterin <=> Dihydrobiopterin. 4a-Hydroxytetrahydrobiopterin <=> Dihydrobiopterin + H2O (R04734, EC 4.2.1.96). Catalysed by 4a-hydroxytetrahydrobiopterin dehydratase: 111261533, 111264226.
  Tetrahydrobiopterin <=> 4a-Hydroxytetrahydrobiopterin. L-Tyrosine + Tetrahydrobiopterin + Oxygen <=> 3,4-Dihydroxy-L-phenylalanine + 4a-Hydroxytetrahydrobiopterin (R07212, EC 1.14.16.2). Catalysed by tyrosine 3-monooxygenase: 111263052.
  Tetrahydrobiopterin <=> 4a-Hydroxytetrahydrobiopterin. L-Tryptophan + Tetrahydrobiopterin + Oxygen <=> 5-Hydroxy-L-tryptophan + 4a-Hydroxytetrahydrobiopterin (R07213, EC 1.14.16.4). Catalysed by tryptophan 5-monooxygenase: 111271616.
  Tetrahydrobiopterin <=> 6-(1'-Hydroxy-2'-oxopropyl)-tetrahydropterin. Tetrahydrobiopterin + NADP+ <=> 6-(1'-Hydroxy-2'-oxopropyl)-tetrahydropterin + NADPH + H+ (R11764, EC 1.1.1.21). Catalysed by aldehyde reductase: 111260139.
  6-(1'-Hydroxy-2'-oxopropyl)-tetrahydropterin <=> 6-Pyruvoyltetrahydropterin. 6-(1'-Hydroxy-2'-oxopropyl)-tetrahydropterin + NADP+ <=> 6-Pyruvoyltetrahydropterin + NADPH + H+ (R11763, EC 1.1.1.153). Catalysed by sepiapterin reductase: 111261105.
  Naringenin <=> Naringenin 7-O-beta-D-glucoside. Naringenin 7-O-beta-D-glucoside + H2O <=> Naringenin + beta-D-Glucose (R13081, EC 3.2.1.21). Catalysed by beta-glucosidase: 111273514.
  Tyramine <=> 4-Hydroxyphenylacetaldehyde. Tyramine + H2O + Oxygen <=> 4-Hydroxyphenylacetaldehyde + Ammonia + Hydrogen peroxide (R02382, EC 1.4.3.4). Catalysed by monoamine oxidase: 111260788, 111270970.
  Very-long-chain acyl-CoA <=> Very-long-chain trans-2,3-dehydroacyl-CoA. Very-long-chain acyl-CoA + NADP+ <=> Very-long-chain trans-2,3-dehydroacyl-CoA + NADPH + H+ (R10828, EC 1.3.1.93). Catalysed by very-long-chain enoyl-CoA reductase: Sc2 (111269559).
  (S)-4-Hydroxymandelonitrile <=> Dhurrin. Dhurrin + H2O <=> (S)-4-Hydroxymandelonitrile + beta-D-Glucose (R10035, EC 3.2.1.21). Catalysed by beta-glucosidase: 111273514.
  Sphinganine <=> Sphinganine 1-phosphate. ATP + Sphinganine <=> ADP + Sphinganine 1-phosphate (R02976, EC 2.7.1.91). Catalysed by sphingosine kinase: 111263721.
  Sphinganine 1-phosphate <=> Ethanolamine phosphate. Sphinganine 1-phosphate <=> Ethanolamine phosphate + Hexadecanal (R02464, EC 4.1.2.27). Catalysed by sphinganine-1-phosphate aldolase: Sply.
  Ethanolamine phosphate <=> Acetaldehyde. Ethanolamine phosphate + H2O <=> Acetaldehyde + Ammonia + Orthophosphate (R00748, EC 4.2.3.2). Catalysed by ethanolamine-phosphate phospho-lyase: 111258573, 111271131.
  Sphinganine <=> Dihydroceramide. Dihydroceramide + H2O <=> Fatty acid + Sphinganine (R06518, EC 3.5.1.23). Catalysed by dihydroceramidase: bwa (111264221); acid ceramidase: 111258634.
  Sphinganine <=> Sphinganine 1-phosphate. Sphinganine 1-phosphate + H2O <=> Sphinganine + Orthophosphate (R06520, EC 3.1.3.4). Catalysed by phospholipid phosphatase: 111260763, 111267933.
  Phytosphingosine <=> Phytoceramide. Phytoceramide + H2O <=> Fatty acid + Phytosphingosine (R06528, EC 3.5.1.23). Catalysed by acid ceramidase: 111258634.
  N-Acylsphingosine <=> Ceramide 1-phosphate. ATP + N-Acylsphingosine <=> ADP + Ceramide 1-phosphate (R01495, EC 2.7.1.138). Catalysed by ceramide kinase: Cerk (111272010).
  N-Acylsphingosine <=> Sphingosine. Acyl-CoA + Sphingosine <=> CoA + N-Acylsphingosine (R01496, EC 2.3.1.291, 2.3.1.299). Catalysed by sphingoid base N-stearoyltransferase: 111264486, 111267351; sphingoid base N-palmitoyltransferase: schlank.
  Sphingosine <=> Sphingosine 1-phosphate. Sphingosine 1-phosphate + H2O <=> Sphingosine + Orthophosphate (R06521, EC 3.1.3.4). Catalysed by phospholipid phosphatase: 111260763, 111267933.
  N-Acylsphingosine <=> Glucosylceramide. Glucosylceramide + H2O <=> D-Glucose + N-Acylsphingosine (R01498, EC 3.2.1.45). Catalysed by glucosylceramidase: 111260813.
  N-Acylsphingosine <=> Sphingomyelin. Sphingomyelin + H2O <=> N-Acylsphingosine + Choline phosphate (R02541, EC 3.1.4.12). Catalysed by sphingomyelin phosphodiesterase: 111261927, 111263619, 111269307, 111271045, 111271161; sphingomyelin phosphodiesterase 2: nSMase (111261457); sphingomyelin phosphodiesterase 4: 111271809.
  N-Acylsphingosine <=> Ceramide 1-phosphate. Ceramide 1-phosphate + H2O <=> N-Acylsphingosine + Orthophosphate (R06522, EC 3.1.3.4). Catalysed by phospholipid phosphatase: 111260763, 111267933.
  N-Acylsphingosine <=> Sphingomyelin. N-Acylsphingosine + Phosphatidylcholine <=> Sphingomyelin + 1,2-Diacyl-sn-glycerol (R08969, EC 2.7.8.27). Catalysed by sphingomyelin synthase / ceramide phosphoethanolamine synthase / phosphatidylethanolamine phospholipase C: 111273721.
  S-(Hydroxymethyl)glutathione <=> S-Formylglutathione. S-(Hydroxymethyl)glutathione + NAD+ <=> S-Formylglutathione + NADH + H+ (R06983, EC 1.1.1.284). Catalysed by S-(hydroxymethyl)glutathione dehydrogenase / alcohol dehydrogenase: Fdh.
  S-Formylglutathione <=> Formate. S-Formylglutathione + H2O <=> Formate + Glutathione (R00527, EC 3.1.2.12). Catalysed by S-formylglutathione hydrolase: 111271499.
  (GlcNAc)2 (Man)5 (Asn)1 <=> (GlcNAc)3 (Man)5 (Asn)1. UDP-N-acetyl-D-glucosamine + G00012 <=> UDP + G00013 (R05983, EC 2.4.1.101). Catalysed by alpha-1,3-mannosyl-glycoprotein beta-1,2-N-acetylglucosaminyltransferase: 111269312, 111272967.
  Dopamine <=> 3,4-Dihydroxyphenylacetaldehyde. Dopamine + H2O + Oxygen <=> 3,4-Dihydroxyphenylacetaldehyde + Ammonia + Hydrogen peroxide (R04300, EC 1.4.3.4). Catalysed by monoamine oxidase: 111260788, 111270970.
  3-Methoxytyramine <=> 3-Methoxy-4-hydroxyphenylacetaldehyde. 3-Methoxytyramine + H2O + Oxygen <=> 3-Methoxy-4-hydroxyphenylacetaldehyde + Hydrogen peroxide + Ammonia (R04890, EC 1.4.3.4). Catalysed by monoamine oxidase: 111260788, 111270970.
  3-Methoxy-4-hydroxyphenylacetaldehyde <=> Homovanillate. 3-Methoxy-4-hydroxyphenylacetaldehyde + NAD+ + H2O <=> Homovanillate + NADH + H+ (R04888, EC 1.2.1.5). Catalysed by aldehyde dehydrogenase (NAD(P)+): 111267564.
  3-Methoxy-4-hydroxyphenylacetaldehyde <=> Homovanillate. 3-Methoxy-4-hydroxyphenylacetaldehyde + NADP+ + H2O <=> Homovanillate + NADPH + H+ (R04889, EC 1.2.1.5). Catalysed by aldehyde dehydrogenase (NAD(P)+): 111267564.
  5-Oxoproline <=> L-Glutamate. ATP + 5-Oxoproline + 2 H2O <=> ADP + Orthophosphate + L-Glutamate (R00251, EC 3.5.2.9). Catalysed by 5-oxoprolinase (ATP-hydrolysing): 111261433.
  Propanoate <=> Propanoyl-CoA. ATP + Propanoate + CoA <=> AMP + Diphosphate + Propanoyl-CoA (R00925, EC 6.2.1.1). Catalysed by acetyl-CoA synthetase: AcCoAS.
  D-Tagatose 6-phosphate <=> D-Tagatose 1,6-bisphosphate. D-Tagatose 6-phosphate + ATP <=> D-Tagatose 1,6-bisphosphate + ADP (R03236, EC 2.7.1.11). Catalysed by 6-phosphofructokinase 1: Pfk, 111273377.
  D-Tagatose 6-phosphate <=> D-Tagatose 1,6-bisphosphate. CTP + D-Tagatose 6-phosphate <=> CDP + D-Tagatose 1,6-bisphosphate (R03237, EC 2.7.1.11). Catalysed by 6-phosphofructokinase 1: Pfk, 111273377.
  D-Tagatose 6-phosphate <=> D-Tagatose 1,6-bisphosphate. UTP + D-Tagatose 6-phosphate <=> UDP + D-Tagatose 1,6-bisphosphate (R03238, EC 2.7.1.11). Catalysed by 6-phosphofructokinase 1: Pfk, 111273377.
  D-Tagatose 6-phosphate <=> D-Tagatose 1,6-bisphosphate. ITP + D-Tagatose 6-phosphate <=> IDP + D-Tagatose 1,6-bisphosphate (R03239, EC 2.7.1.11). Catalysed by 6-phosphofructokinase 1: Pfk, 111273377.
  D-myo-Inositol 1,4,5-trisphosphate <=> 1D-myo-Inositol 1,4-bisphosphate. D-myo-Inositol 1,4,5-trisphosphate + H2O <=> 1D-myo-Inositol 1,4-bisphosphate + Orthophosphate (R03394, EC 3.1.3.56). Catalysed by inositol polyphosphate 5-phosphatase INPP5A: 5PtaseI; inositol polyphosphate 5-phosphatase INPP5J/K: 111265641.
  1D-myo-Inositol 1,4-bisphosphate <=> myo-Inositol 4-phosphate. 1D-myo-Inositol 1,4-bisphosphate + H2O <=> myo-Inositol 4-phosphate + Orthophosphate (R03393, EC 3.1.3.57). Catalysed by inositol polyphosphate 1-phosphatase: Ipp.
  myo-Inositol 4-phosphate <=> myo-Inositol. myo-Inositol 4-phosphate + H2O <=> myo-Inositol + Orthophosphate (R01186, EC 3.1.3.25). Catalysed by myo-inositol-1(or 4)-monophosphatase: 111263644, 111273407.
  D-myo-Inositol 1,4,5-trisphosphate <=> 1D-myo-Inositol 1,3,4,5-tetrakisphosphate. 1D-myo-Inositol 1,3,4,5-tetrakisphosphate + H2O <=> D-myo-Inositol 1,4,5-trisphosphate + Orthophosphate (R03434, EC 3.1.3.62). Catalysed by multiple inositol-polyphosphate phosphatase / 2,3-bisphosphoglycerate 3-phosphatase: 111270065, 111270552.
  1D-myo-Inositol 1,3,4,5-tetrakisphosphate <=> 1D-myo-Inositol 1,3,4-trisphosphate. ATP + 1D-myo-Inositol 1,3,4-trisphosphate <=> ADP + 1D-myo-Inositol 1,3,4,5-tetrakisphosphate (R03428, EC 2.7.1.159). Catalysed by inositol-1,3,4-trisphosphate 5/6-kinase / inositol-tetrakisphosphate 1-kinase: 111262704.
  D-myo-Inositol 1,4,5-trisphosphate <=> 1D-myo-Inositol 1,4,5,6-tetrakisphosphate. ATP + D-myo-Inositol 1,4,5-trisphosphate <=> ADP + 1D-myo-Inositol 1,4,5,6-tetrakisphosphate (R05800, EC 2.7.1.151). Catalysed by inositol-polyphosphate multikinase: 111265418, 111265422.
  1D-myo-Inositol 1,4,5,6-tetrakisphosphate <=> 1D-myo-Inositol 1,3,4,5,6-pentakisphosphate. ATP + 1D-myo-Inositol 1,4,5,6-tetrakisphosphate <=> ADP + 1D-myo-Inositol 1,3,4,5,6-pentakisphosphate (R05801, EC 2.7.1.151). Catalysed by inositol-polyphosphate multikinase: 111265418, 111265422.
  Agmatine <=> N-Carbamoylputrescine. Agmatine + H2O <=> N-Carbamoylputrescine + Ammonia (R01416, EC 3.5.3.12). Catalysed by agmatine deiminase: 111273507.
  4-Aminobutyraldehyde <=> 4-Aminobutanoate. 4-Aminobutyraldehyde + NADP+ + H2O <=> 4-Aminobutanoate + NADPH + H+ (R01986, EC 1.2.1.3). Catalysed by aldehyde dehydrogenase (NAD+): 111261316, Aldh, 111272954; aldehyde dehydrogenase family 7 member A1: Aldh7A1.
  4-Aminobutyraldehyde <=> 4-Aminobutanoate. 4-Aminobutyraldehyde + NAD+ + H2O <=> 4-Aminobutanoate + NADH + H+ (R02549, EC 1.2.1.3). Catalysed by aldehyde dehydrogenase (NAD+): 111261316, Aldh, 111272954; aldehyde dehydrogenase family 7 member A1: Aldh7A1.
  Putrescine <=> N-Acetylputrescine. Acetyl-CoA + Putrescine <=> CoA + N-Acetylputrescine (R01154, EC 2.3.1.57). Catalysed by diamine N-acetyltransferase: 111267095.
  Spermidine <=> Spermine. S-Adenosylmethioninamine + Spermidine <=> 5'-Methylthioadenosine + Spermine (R02869, EC 2.5.1.22). Catalysed by spermine synthase: Sms (111267393).
  5-Hydroxy-N-formylkynurenine <=> 5-Hydroxykynurenine. 5-Hydroxy-N-formylkynurenine + H2O <=> 5-Hydroxykynurenine + Formate (R04911, EC 3.5.1.9). Catalysed by arylformamidase: 111264785, 111264791.
  L-Noradrenaline <=> 3,4-Dihydroxymandelaldehyde. L-Noradrenaline + H2O + Oxygen <=> 3,4-Dihydroxymandelaldehyde + Ammonia + Hydrogen peroxide (R02532, EC 1.4.3.4). Catalysed by monoamine oxidase: 111260788, 111270970.
  3,4-Dihydroxymandelaldehyde <=> L-Adrenaline. L-Adrenaline + H2O + Oxygen <=> 3,4-Dihydroxymandelaldehyde + Methylamine + Hydrogen peroxide (R02919, EC 1.4.3.4). Catalysed by monoamine oxidase: 111260788, 111270970.
  L-Metanephrine <=> 3-Methoxy-4-hydroxyphenylglycolaldehyde. L-Metanephrine + H2O + Oxygen <=> 3-Methoxy-4-hydroxyphenylglycolaldehyde + Hydrogen peroxide + Methylamine (R04894, EC 1.4.3.4). Catalysed by monoamine oxidase: 111260788, 111270970.
  3-Methoxy-4-hydroxyphenylglycolaldehyde <=> 3-Methoxy-4-hydroxymandelate. 3-Methoxy-4-hydroxyphenylglycolaldehyde + NAD+ + H2O <=> 3-Methoxy-4-hydroxymandelate + NADH + H+ (R04891, EC 1.2.1.5). Catalysed by aldehyde dehydrogenase (NAD(P)+): 111267564.
  3-Methoxy-4-hydroxyphenylglycolaldehyde <=> 3-Methoxy-4-hydroxymandelate. 3-Methoxy-4-hydroxyphenylglycolaldehyde + NADP+ + H2O <=> 3-Methoxy-4-hydroxymandelate + NADPH + H+ (R04892, EC 1.2.1.5). Catalysed by aldehyde dehydrogenase (NAD(P)+): 111267564.
  3,4-Dihydroxymandelaldehyde <=> 3,4-Dihydroxyphenylethyleneglycol. 3,4-Dihydroxyphenylethyleneglycol + NAD+ <=> 3,4-Dihydroxymandelaldehyde + NADH + H+ (R04880, EC 1.1.1.1). Catalysed by S-(hydroxymethyl)glutathione dehydrogenase / alcohol dehydrogenase: Fdh.
  3,4-Dihydroxymandelaldehyde <=> 3,4-Dihydroxymandelate. 3,4-Dihydroxymandelaldehyde + NAD+ + H2O <=> 3,4-Dihydroxymandelate + NADH + H+ (R04882, EC 1.2.1.5). Catalysed by aldehyde dehydrogenase (NAD(P)+): 111267564.
  3,4-Dihydroxymandelaldehyde <=> 3,4-Dihydroxymandelate. 3,4-Dihydroxymandelaldehyde + NADP+ + H2O <=> 3,4-Dihydroxymandelate + NADPH + H+ (R04883, EC 1.2.1.5). Catalysed by aldehyde dehydrogenase (NAD(P)+): 111267564.
  L-Normetanephrine <=> 3-Methoxy-4-hydroxyphenylglycolaldehyde. L-Normetanephrine + H2O + Oxygen <=> 3-Methoxy-4-hydroxyphenylglycolaldehyde + Ammonia + Hydrogen peroxide (R04893, EC 1.4.3.4). Catalysed by monoamine oxidase: 111260788, 111270970.
  L-Glutamate 5-semialdehyde <=> L-Glutamate. L-Glutamate 5-semialdehyde + NAD+ + H2O <=> L-Glutamate + NADH + H+ (R00245, EC 1.2.1.88). Catalysed by 1-pyrroline-5-carboxylate dehydrogenase: P5CDh1.
  3'-Phosphoadenylyl sulfate <=> Adenylyl sulfate. 3'-Phosphoadenylyl sulfate + H2O <=> Adenylyl sulfate + Orthophosphate (R00508, EC 3.1.3.7). Catalysed by 3'(2'), 5'-bisphosphate nucleotidase: 111265540, 111271814; Golgi-resident PAP phosphatase: 111272803.
  D-Galactose <=> Galactitol. D-Galactose + NADH + H+ <=> Galactitol + NAD+ (R01093, EC 1.1.1.21). Catalysed by aldehyde reductase: 111260139.
  D-Galactose <=> Galactitol. D-Galactose + NADPH + H+ <=> Galactitol + NADP+ (R01095, EC 1.1.1.21). Catalysed by aldehyde reductase: 111260139.
  UDP-alpha-D-galactose <=> Lactose. UDP-alpha-D-galactose + D-Glucose <=> UDP + Lactose (R00503, EC 2.4.1.22). Catalysed by beta-1,4-galactosyltransferase 2: 111265628.
  Lactose <=> alpha-D-Glucose + D-Galactose. Lactose + H2O <=> alpha-D-Glucose + D-Galactose (R01678, EC 3.2.1.23). Catalysed by beta-galactosidase: Ect3.
  1-Alkyl-2-acylglycerol <=> 1-Alkyl-2-acylglycerophosphoethanolamine. CDP-ethanolamine + 1-Alkyl-2-acylglycerol <=> CMP + 1-Alkyl-2-acylglycerophosphoethanolamine (R06364, EC 2.7.8.1). Catalysed by ethanolaminephosphotransferase: bbc, 111260236; choline/ethanolamine phosphotransferase: 111273795.
  sn-Glycerol 3-phosphate <=> Glycerone phosphate. sn-Glycerol 3-phosphate + NAD+ <=> Glycerone phosphate + NADH + H+ (R00842, EC 1.1.1.8). Catalysed by glycerol-3-phosphate dehydrogenase (NAD+): Gpdh1 (111262433).
  sn-Glycerol 3-phosphate <=> Glycerol. ATP + Glycerol <=> ADP + sn-Glycerol 3-phosphate (R00847, EC 2.7.1.30). Catalysed by glycerol kinase: Gk1 (111261678).
  sn-Glycerol 3-phosphate <=> Glycerone phosphate. sn-Glycerol 3-phosphate + FAD <=> Glycerone phosphate + FADH2 (R00848, EC 1.1.5.3). Catalysed by glycerol-3-phosphate dehydrogenase: Gpo1 (111267049).
  1-Alkyl-2-acetyl-sn-glycerol <=> 2-Acetyl-1-alkyl-sn-glycero-3-phosphocholine. CDP-choline + 1-Alkyl-2-acetyl-sn-glycerol <=> CMP + 2-Acetyl-1-alkyl-sn-glycero-3-phosphocholine (R04321, EC 2.7.8.2). Catalysed by choline/ethanolamine phosphotransferase: 111273795.
